One subsystem of Gut microbiome atlas model msp_0844c, a genome-scale metabolic model of Campylobacter concisus 2 (metagenomic species pangenome msp_0844c): 20 reactions.
The model file names no subsystems; reactions are grouped by the subsystem or pathway that their identifiers have in BiGG, VMH, KEGG or MetaCyc, so a group may be only a fragment of its pathway.

reaction | equation | compartment | EC | gene rule | PMID
serine O-acetyltransferase | Acetyl-CoA + L-Serine => CoA + O-Acetyl-L-serine | cytosol | 2.3.1.30 | - | -
O3-Acetyl-L-serine acetate-lyase (adding hydrogen sulfide) | H2S + O-Acetyl-L-serine => Acetate + H+ + L-Cysteine | cytosol | 2.5.1.47, 2.5.1.65, 4.2.99.8 | - | -
L-Cysteine L-homocysteine-lyase (deaminating) | H2O + L-Cysteine => NH3 + Pyruvate + H2S | cytosol | 4.1.99.1, 4.4.1.1, 4.4.1.8 | - | -
L-Cystine Lysteine-lyase (deaminating) | H2O + L-Cystine <=> NH3 + Pyruvate + Thiocysteine | cytosol | 4.4.1.1, 4.4.1.8 | - | -
O-Acetyl-L-homoserine acetate-lyase (adding methanethiol) | H2S + O-Acetyl-L-homoserine => Acetate + H+ + Homocysteine | cytosol | 2.5.1.49, 4.2.99.8, 4.2.99.10 | - | -
5-Methyltetrahydrofolate:L-homocysteine S-methyltransferase | 5-Methyltetrahydrofolate + Homocysteine => L-Methionine + Tetrahydrofolate | cytosol | 2.1.1.13, 2.1.1.14 | - | -
ATP:L-methione S-adenosyltransferase | H2O + ATP + L-Methionine <=> Phosphate + PPi + S-Adenosyl-L-methionine | cytosol | 2.5.1.6 | - | -
S-Adenosyl-L-methionine:DNA (cytosine-5-)-methyltransferase | S-Adenosyl-L-methionine + DNA cytosine => S-Adenosyl-homocysteine + H+ + DNA 5-methylcytosine | cytosol | 2.1.1.37 | - | -
S-Adenosyl-L-homocysteine homocysteinylribohydrolase | H2O + S-Adenosyl-homocysteine <=> Adenine + S-Ribosylhomocysteine | cytosol | 3.2.2.9 | - | -
Methylthioadenosine methylthioribohydrolase | H2O + 5-Methylthioadenosine <=> Adenine + 5-Methylthio-D-ribose | cytosol | 3.2.2.16, 3.2.2.9 | - | -
5'-Methylthioadenosine:orthophosphate | Phosphate + H+ + 5-Methylthioadenosine <=> Adenine + methylthioribose-1-phosphate | cytosol | 2.4.2.28 | - | -
5-Methylthio-5-deoxy-D-ribose-1-phosphate ketol-isomerase | methylthioribose-1-phosphate <=> methylthioribulose-1-phosphate | cytosol | 5.3.1.23 | - | -
S-Methyl-5-thio-D-ribulose-1-phosphate hydro-lyase | methylthioribulose-1-phosphate => H2O + 2,3-diketo5-methylthio-1-phosphopentane | cytosol | 4.2.1.109 | - | -
L-Cysteine:2-oxoglutarate aminotransferase | 2-Oxoglutarate + L-Cysteine <=> L-Glutamate + Mercaptopyruvate | cytosol | 2.6.1.3, 2.6.1.1 | - | -
L-Cysteate:2-oxoglutarate aminotransferase | 2-Oxoglutarate + L-Cysteate <=> L-Glutamate + 3-Sulfopyruvate | cytosol | 2.6.1.1 | - | -
3-Sulfino-L-alanine:2-oxoglutarate aminotransferase | L-Glutamate + 3-Sulfinopyruvate => 2-Oxoglutarate + 3-Sulfinoalanine | cytosol | 2.6.1.1 | - | -
Acetyl-CoA:L-homoserine O-acetyltransferase | Acetyl-CoA + L-Homoserine => CoA + O-Acetyl-L-homoserine | cytosol | 2.3.1.31 | - | -
O-Acetyl-L-homoserine acetate-lyase (adding methanethiol) | H2S2O3 + O-Acetyl-L-homoserine + trdrd => Acetate + Sulfite + Homocysteine + trdox | cytosol | 2.5.1.49 | - | -
Succinyl-CoA:L-homoserine O-succinyltransferase | Succinyl-CoA + L-Homoserine => CoA + O-Succinyl-L-homoserine | cytosol | 2.3.1.46 | - | -
D-Cysteine sulfide-lyase (deaminating) | H2O + D-Cysteine => NH3 + Pyruvate + H2S | cytosol | 4.4.1.15 | - | -

Subsystem: Cysteine and methionine metabolism